A KEGG organism pathway
Organism: Streptomyces rapamycinicus (Prokaryotes > Bacteria > Actinomycetota > Streptomyces) (part 1 of 2)
Genes are placed on KEGG's reference pathway by orthology. The organism may not use every step.

## Reaction sequence 1
(1) Cob(II)yrinate a,c diamide => Adenosyl cobyrinate a,c diamide. 2 ATP + 2 Cob(II)yrinate a,c diamide + [Reduced NADPH---hemoprotein reductase] <=> 2 Triphosphate + 2 Adenosyl cobyrinate a,c diamide + [Oxidized NADPH---hemoprotein reductase] (R12184, EC 2.5.1.17). Catalysed by cob(I)alamin adenosyltransferase: M271_17040; cob(I)alamin adenosyltransferase: M271_36990.
(2) Adenosyl cobyrinate a,c diamide => Adenosyl cobyrinate hexaamide. Adenosyl cobyrinate a,c diamide + 4 L-Glutamine + 4 ATP + 4 H2O <=> Adenosyl cobyrinate hexaamide + 4 L-Glutamate + 4 Orthophosphate + 4 ADP (R05225, EC 6.3.5.10). Catalysed by adenosylcobyric acid synthase: M271_36995.
(3) Adenosyl cobyrinate hexaamide => Adenosyl cobinamide. ATP + Adenosyl cobyrinate hexaamide + (R)-1-Aminopropan-2-ol <=> ADP + Orthophosphate + Adenosyl cobinamide (R07302, EC 6.3.1.10). Catalysed by adenosylcobinamide-phosphate synthase: M271_37000.
(4) Adenosyl cobinamide => Adenosyl cobinamide phosphate. Adenosyl cobinamide + ATP <=> Adenosyl cobinamide phosphate + ADP (R05221, EC 2.7.1.156). Catalysed by adenosylcobinamide kinase / adenosylcobinamide-phosphate guanylyltransferase: M271_35515. Alternatively: Adenosyl cobinamide + GTP <=> Adenosyl cobinamide phosphate + GDP (R06558, EC 2.7.1.156). Catalysed by adenosylcobinamide kinase / adenosylcobinamide-phosphate guanylyltransferase: M271_35515.
* Alternative to steps 3-4: Adenosyl cobyrinate hexaamide => Adenosyl cobinamide phosphate. Adenosyl cobyrinate hexaamide + D-1-Aminopropan-2-ol O-phosphate + ATP <=> Adenosyl cobinamide phosphate + ADP + Orthophosphate (R06529, EC 6.3.1.10). Catalysed by adenosylcobinamide-phosphate synthase: M271_37000.
(5) Adenosyl cobinamide phosphate => Adenosine-GDP-cobinamide. Adenosyl cobinamide phosphate + GTP <=> Adenosine-GDP-cobinamide + Diphosphate (R05222, EC 2.7.7.62). Catalysed by adenosylcobinamide kinase / adenosylcobinamide-phosphate guanylyltransferase: M271_35515.
(6) New starting compound: Dimethylbenzimidazole => N1-(5-Phospho-alpha-D-ribosyl)-5,6-dimethylbenzimidazole. Nicotinate D-ribonucleotide + Dimethylbenzimidazole <=> Nicotinate + N1-(5-Phospho-alpha-D-ribosyl)-5,6-dimethylbenzimidazole + H+ (R04148, EC 2.4.2.21). Catalysed by nicotinate-nucleotide--dimethylbenzimidazole phosphoribosyltransferase: M271_35510.
(7) N1-(5-Phospho-alpha-D-ribosyl)-5,6-dimethylbenzimidazole => alpha-Ribazole. N1-(5-Phospho-alpha-D-ribosyl)-5,6-dimethylbenzimidazole + H2O <=> alpha-Ribazole + Orthophosphate (R04594, EC 3.1.3.73). Catalysed by ribonuclease H / adenosylcobalamin/alpha-ribazole phosphatase: M271_34195.
(8) Adenosine-GDP-cobinamide + alpha-Ribazole => Cobamide coenzyme. Cobamide coenzyme + GMP <=> Adenosine-GDP-cobinamide + alpha-Ribazole (R05223, EC 2.7.8.26). Catalysed by adenosylcobinamide-GDP ribazoletransferase: M271_35505.

## Reaction sequence 2
(1) GTP => 2,5-Diamino-6-(5-phospho-D-ribosylamino)pyrimidin-4(3H)-one. GTP + 4 H2O <=> Formate + 2,5-Diamino-6-(5-phospho-D-ribosylamino)pyrimidin-4(3H)-one + 2 Orthophosphate (R00425, EC 3.5.4.25). Catalysed by GTP cyclohydrolase II: M271_38235; 3,4-dihydroxy 2-butanone 4-phosphate synthase / GTP cyclohydrolase II: M271_10010.
(2) 2,5-Diamino-6-(5-phospho-D-ribosylamino)pyrimidin-4(3H)-one => 5-Amino-6-(5'-phosphoribosylamino)uracil. 2,5-Diamino-6-(5-phospho-D-ribosylamino)pyrimidin-4(3H)-one + H2O <=> 5-Amino-6-(5'-phosphoribosylamino)uracil + Ammonia (R03459, EC 3.5.4.26). Catalysed by diaminohydroxyphosphoribosylaminopyrimidine deaminase / 5-amino-6-(5-phosphoribosylamino)uracil reductase: M271_10020, M271_20465, M271_25790.
(3) 5-Amino-6-(5'-phosphoribosylamino)uracil => 5-Amino-6-(5'-phospho-D-ribitylamino)uracil. 5-Amino-6-(5'-phospho-D-ribitylamino)uracil + NADP+ <=> 5-Amino-6-(5'-phosphoribosylamino)uracil + NADPH + H+ (R03458, EC 1.1.1.193). Catalysed by diaminohydroxyphosphoribosylaminopyrimidine deaminase / 5-amino-6-(5-phosphoribosylamino)uracil reductase: M271_10020, M271_20465, M271_25790.
(4) 5-Amino-6-(5'-phospho-D-ribitylamino)uracil => 5-Amino-6-(1-D-ribitylamino)uracil. 5-Amino-6-(5'-phospho-D-ribitylamino)uracil + H2O <=> 5-Amino-6-(1-D-ribitylamino)uracil + Orthophosphate (R07280, EC 3.1.3.104). Catalysed by FMN hydrolase / 5-amino-6-(5-phospho-D-ribitylamino)uracil phosphatase: M271_08195, M271_31085.
(5) New starting compound: D-Ribulose 5-phosphate => L-3,4-Dihydroxybutan-2-one 4-phosphate. D-Ribulose 5-phosphate <=> L-3,4-Dihydroxybutan-2-one 4-phosphate + Formate (R07281, EC 4.1.99.12). Catalysed by 3,4-dihydroxy 2-butanone 4-phosphate synthase / GTP cyclohydrolase II: M271_10010.
(6) 5-Amino-6-(1-D-ribitylamino)uracil + L-3,4-Dihydroxybutan-2-one 4-phosphate => 6,7-Dimethyl-8-(D-ribityl)lumazine. 5-Amino-6-(1-D-ribitylamino)uracil + L-3,4-Dihydroxybutan-2-one 4-phosphate <=> 6,7-Dimethyl-8-(D-ribityl)lumazine + 2 H2O + Orthophosphate (R04457, EC 2.5.1.78). Catalysed by 6,7-dimethyl-8-ribityllumazine synthase: M271_10005.
(7) 6,7-Dimethyl-8-(D-ribityl)lumazine => Riboflavin. 2 6,7-Dimethyl-8-(D-ribityl)lumazine <=> Riboflavin + 5-Amino-6-(1-D-ribitylamino)uracil (R00066, EC 2.5.1.9). Catalysed by riboflavin synthase: M271_10015.
(8) Riboflavin => FMN. ATP + Riboflavin <=> ADP + FMN (R00549, EC 2.7.1.26). Catalysed by riboflavin kinase / FMN adenylyltransferase: M271_15410.
(9) FMN => FAD. ATP + FMN <=> Diphosphate + FAD (R00161, EC 2.7.7.2). Catalysed by riboflavin kinase / FMN adenylyltransferase: M271_15410.

## Reaction sequence 3
(1) L-Glutamyl-tRNA(Glu) => (S)-4-Amino-5-oxopentanoate. L-Glutamyl-tRNA(Glu) + NADPH + H+ <=> (S)-4-Amino-5-oxopentanoate + tRNA(Glu) + NADP+ (R04109, EC 1.2.1.70). Catalysed by glutamyl-tRNA reductase: M271_22475.
(2) (S)-4-Amino-5-oxopentanoate => 5-Aminolevulinate. 5-Aminolevulinate <=> (S)-4-Amino-5-oxopentanoate (R02272, EC 5.4.3.8). Catalysed by glutamate-1-semialdehyde 2,1-aminomutase: M271_22325, M271_34115, M271_40940.
(3) 5-Aminolevulinate => Porphobilinogen. 2 5-Aminolevulinate <=> Porphobilinogen + 2 H2O (R00036, EC 4.2.1.24). Catalysed by porphobilinogen synthase: M271_22460, M271_24170.
(4) Porphobilinogen => Hydroxymethylbilane. 4 Porphobilinogen + H2O <=> Hydroxymethylbilane + 4 Ammonia (R00084, EC 2.5.1.61). Catalysed by hydroxymethylbilane synthase: M271_13350, M271_22470, M271_24175.
(5) Hydroxymethylbilane => Uroporphyrinogen III. Hydroxymethylbilane <=> Uroporphyrinogen III + H2O (R03165, EC 4.2.1.75). Catalysed by uroporphyrinogen-III synthase: M271_30020; uroporphyrinogen III methyltransferase / synthase: M271_22465.
(6) Uroporphyrinogen III => Coproporphyrinogen III. Uroporphyrinogen III <=> Coproporphyrinogen III + 4 CO2 (R03197, EC 4.1.1.37). Catalysed by uroporphyrinogen decarboxylase: M271_14320, M271_39490.
(7) Coproporphyrinogen III => Coproporphyrin III. Coproporphyrinogen III + 3 Oxygen <=> Coproporphyrin III + 3 Hydrogen peroxide (R04178, EC 1.3.3.15). Catalysed by protoporphyrinogen/coproporphyrinogen III oxidase: M271_14280.
(8) Coproporphyrin III => Fe-coproporphyrin III. Fe-coproporphyrin III + 2 H+ <=> Coproporphyrin III + Fe2+ (R11329, EC 4.99.1.9). Catalysed by protoporphyrin/coproporphyrin ferrochelatase: M271_14745.
(9) Fe-coproporphyrin III => Heme. Fe-coproporphyrin III + 2 Hydrogen peroxide <=> Heme + 2 CO2 + 4 H2O (R11522, EC 1.3.98.5). Catalysed by hydrogen peroxide-dependent heme synthase: M271_14275.

## Reaction sequence 4
(1) L-Glutamyl-tRNA(Glu) => (S)-4-Amino-5-oxopentanoate. Reaction R04109 (M271_22475), as in step 1 of reaction sequence 3.
(2) (S)-4-Amino-5-oxopentanoate => 5-Aminolevulinate. Reaction R02272 (M271_22325, M271_34115, M271_40940), as in step 2 of reaction sequence 3.
(3) 5-Aminolevulinate => Porphobilinogen. Reaction R00036 (M271_22460, M271_24170), as in step 3 of reaction sequence 3.
(4) Porphobilinogen => Hydroxymethylbilane. Reaction R00084 (M271_13350, M271_22470, M271_24175), as in step 4 of reaction sequence 3.
(5) Hydroxymethylbilane => Uroporphyrinogen III. Reaction R03165 (M271_30020, M271_22465), as in step 5 of reaction sequence 3.
(6) Uroporphyrinogen III => Precorrin 2. 2 S-Adenosyl-L-methionine + Uroporphyrinogen III <=> 2 S-Adenosyl-L-homocysteine + Precorrin 2 (R03194, EC 2.1.1.107). Catalysed by uroporphyrin-III C-methyltransferase / precorrin-2 dehydrogenase / sirohydrochlorin ferrochelatase: M271_10610; uroporphyrinogen III methyltransferase / synthase: M271_22465.
(7) Precorrin 2 => Sirohydrochlorin. Precorrin 2 + NAD+ <=> Sirohydrochlorin + NADH + H+ (R03947, EC 1.3.1.76). Catalysed by uroporphyrin-III C-methyltransferase / precorrin-2 dehydrogenase / sirohydrochlorin ferrochelatase: M271_10610.
(8) Sirohydrochlorin => Siroheme. Siroheme + 2 H+ <=> Fe2+ + Sirohydrochlorin (R02864, EC 4.99.1.4). Catalysed by uroporphyrin-III C-methyltransferase / precorrin-2 dehydrogenase / sirohydrochlorin ferrochelatase: M271_10610.

## Reaction sequence 5
(1) Chorismate => 3-[(1-Carboxyvinyl)oxy]benzoate. Chorismate <=> 3-[(1-Carboxyvinyl)oxy]benzoate + H2O (R10666, EC 4.2.1.151). Catalysed by chorismate dehydratase: M271_22160.
(2) 3-[(1-Carboxyvinyl)oxy]benzoate => 6-Amino-6-deoxyfutalosine. S-Adenosyl-L-methionine + 3-[(1-Carboxyvinyl)oxy]benzoate + H2O <=> 6-Amino-6-deoxyfutalosine + L-Methionine + HCO3- (R10667, EC 2.5.1.120). Catalysed by aminodeoxyfutalosine synthase: M271_22260.
(3) 6-Amino-6-deoxyfutalosine => Futalosine. 6-Amino-6-deoxyfutalosine + H2O <=> Futalosine + Ammonia (R10695, EC 3.5.4.40). Catalysed by aminodeoxyfutalosine deaminase: M271_15600.
(4) Futalosine => Dehypoxanthine futalosine. Futalosine + H2O <=> Dehypoxanthine futalosine + Hypoxanthine (R08587, EC 3.2.2.26). Catalysed by futalosine hydrolase: M271_28000.
(5) Dehypoxanthine futalosine => Cyclic dehypoxanthine futalosine. Dehypoxanthine futalosine + S-Adenosyl-L-methionine <=> Cyclic dehypoxanthine futalosine + 5'-Deoxyadenosine + L-Methionine (R08588, EC 1.21.98.1). Catalysed by cyclic dehypoxanthinyl futalosine synthase: M271_22155.
(6) Cyclic dehypoxanthine futalosine => 1,4-Dihydroxy-6-naphthoate. Cyclic dehypoxanthine futalosine <=> 1,4-Dihydroxy-6-naphthoate + Glycerone (R08589, EC 4.1.99.29). Catalysed by 5,8-dihydroxy-2-naphthoate synthase: M271_27995.

## Reaction sequence 6
(1) UMP <=> UDP. ATP + UMP <=> ADP + UDP (R00158, EC 2.7.4.22). Catalysed by uridylate kinase: M271_15675.
(2) UDP <=> UTP. ATP + UDP <=> ADP + UTP (R00156, EC 2.7.4.6). Catalysed by nucleoside-diphosphate kinase: M271_32195.
(3) UTP => CTP. ATP + UTP + Ammonia <=> ADP + Orthophosphate + CTP (R00571, EC 6.3.4.2). Catalysed by CTP synthase: M271_37455. Alternatively: ATP + UTP + L-Glutamine + H2O <=> ADP + Orthophosphate + CTP + L-Glutamate (R00573, EC 6.3.4.2). Catalysed by CTP synthase: M271_37455.
(4) CTP <=> CDP. ATP + CDP <=> ADP + CTP (R00570, EC 2.7.4.6). Catalysed by nucleoside-diphosphate kinase: M271_32195.

## Reaction sequence 7
(1) L-Aspartate => Iminoaspartate. L-Aspartate + Oxygen <=> Iminoaspartate + Hydrogen peroxide (R00481, EC 1.4.3.16). Catalysed by L-aspartate oxidase: M271_27235.
(2) Iminoaspartate => Quinolinate. Quinolinate + 2 H2O + Orthophosphate <=> Iminoaspartate + Glycerone phosphate (R04292, EC 2.5.1.72). Catalysed by quinolinate synthase: M271_35555.
(3) Quinolinate => Nicotinate D-ribonucleotide. Nicotinate D-ribonucleotide + Diphosphate + CO2 <=> Quinolinate + 5-Phospho-alpha-D-ribose 1-diphosphate (R03348, EC 2.4.2.19). Catalysed by nicotinate-nucleotide pyrophosphorylase (carboxylating): M271_27240.
(4) Nicotinate D-ribonucleotide => Deamino-NAD+. ATP + Nicotinate D-ribonucleotide <=> Diphosphate + Deamino-NAD+ (R03005, EC 2.7.7.18). Catalysed by nicotinate-nucleotide adenylyltransferase: M271_32305.
(5) Deamino-NAD+ => NAD+. ATP + Deamino-NAD+ + L-Glutamine + H2O <=> AMP + Diphosphate + NAD+ + L-Glutamate (R00257, EC 6.3.5.1). Catalysed by NAD+ synthase (glutamine-hydrolysing): M271_35150.

## Reaction sequence 8
(1) Pantothenate => D-4'-Phosphopantothenate. ATP + Pantothenate <=> ADP + D-4'-Phosphopantothenate (R03018, EC 2.7.1.33). Catalysed by type I pantothenate kinase: M271_21260; type III pantothenate kinase: M271_27245.
(2) D-4'-Phosphopantothenate => (R)-4'-Phosphopantothenoyl-L-cysteine. CTP + D-4'-Phosphopantothenate + L-Cysteine <=> CMP + Diphosphate + (R)-4'-Phosphopantothenoyl-L-cysteine (R04231, EC 6.3.2.5). Catalysed by phosphopantothenoylcysteine decarboxylase / phosphopantothenate---cysteine ligase: M271_10170.
(3) (R)-4'-Phosphopantothenoyl-L-cysteine => Pantetheine 4'-phosphate. (R)-4'-Phosphopantothenoyl-L-cysteine <=> Pantetheine 4'-phosphate + CO2 (R03269, EC 4.1.1.36). Catalysed by phosphopantothenoylcysteine decarboxylase / phosphopantothenate---cysteine ligase: M271_10170.
(4) Pantetheine 4'-phosphate => Dephospho-CoA. ATP + Pantetheine 4'-phosphate <=> Diphosphate + Dephospho-CoA (R03035, EC 2.7.7.3). Catalysed by pantetheine-phosphate adenylyltransferase: coaD (M271_15910).
(5) Dephospho-CoA => CoA. ATP + Dephospho-CoA <=> ADP + CoA (R00130, EC 2.7.1.24). Catalysed by dephospho-CoA kinase: M271_36470.

## Reaction sequence 9
(1) IMP => N6-(1,2-Dicarboxyethyl)-AMP. GTP + IMP + L-Aspartate <=> GDP + Orthophosphate + N6-(1,2-Dicarboxyethyl)-AMP (R01135, EC 6.3.4.4). Catalysed by adenylosuccinate synthase: M271_23775.
(2) N6-(1,2-Dicarboxyethyl)-AMP => AMP. N6-(1,2-Dicarboxyethyl)-AMP <=> Fumarate + AMP (R01083, EC 4.3.2.2). Catalysed by adenylosuccinate lyase: M271_07895.
(3) AMP => ADP. ATP + AMP <=> 2 ADP (R00127, EC 2.7.4.3). Catalysed by adenylate kinase: M271_12100, M271_21375.
(4) ADP => ATP. ATP + NDP <=> ADP + Nucleoside triphosphate (R00331, EC 2.7.4.6). Catalysed by nucleoside-diphosphate kinase: M271_32195.

## Reaction sequence 10
(1) Octanoyl-[acp] => [Lipoyl-carrier protein E2]-N6-octanoyl-L-lysine. Octanoyl-[acp] + Lipoyl-carrier protein E2 <=> [Lipoyl-carrier protein E2]-N6-octanoyl-L-lysine + Acyl-carrier protein (R12427, EC 2.3.1.181). Catalysed by lipoyl(octanoyl) transferase: M271_35435.
(2) [Lipoyl-carrier protein E2]-N6-octanoyl-L-lysine => Enzyme N6-(dihydrolipoyl)lysine. [Lipoyl-carrier protein E2]-N6-octanoyl-L-lysine + [Fe-S] cluster scaffold protein carrying a [4Fe-4S]2+ cluster + 2 S-Adenosyl-L-methionine + 2 Reduced [2Fe-2S] ferredoxin + 8 H+ <=> Enzyme N6-(dihydrolipoyl)lysine + [Fe-S] cluster scaffold protein + 2 Hydrogen sulfide + 4 Fe2+ + 2 L-Methionine + 2 5'-Deoxyadenosine + 2 Oxidized [2Fe-2S] ferredoxin (R12423, EC 2.8.1.8). Catalysed by lipoyl synthase: M271_35430.
(3) From the substrate of step 1: Octanoyl-[acp] => [Glycine cleavage system H]-N6-octanoyl-L-lysine. Octanoyl-[acp] + Glycine cleavage system H <=> [Glycine cleavage system H]-N6-octanoyl-L-lysine + Acyl-carrier protein (R12428, EC 2.3.1.181). Catalysed by lipoyl(octanoyl) transferase: M271_35435.
(4) [Glycine cleavage system H]-N6-octanoyl-L-lysine => Dihydrolipoylprotein. [Glycine cleavage system H]-N6-octanoyl-L-lysine + [Fe-S] cluster scaffold protein carrying a [4Fe-4S]2+ cluster + 2 S-Adenosyl-L-methionine + 2 Reduced [2Fe-2S] ferredoxin + 8 H+ <=> Dihydrolipoylprotein + [Fe-S] cluster scaffold protein + 2 Hydrogen sulfide + 4 Fe2+ + 2 L-Methionine + 2 5'-Deoxyadenosine + 2 Oxidized [2Fe-2S] ferredoxin (R12424, EC 2.8.1.8). Catalysed by lipoyl synthase: M271_35430.

## Reaction sequence 11
(1) L-Glutamate => gamma-L-Glutamyl-L-cysteine. ATP + L-Glutamate + L-Cysteine <=> ADP + Orthophosphate + gamma-L-Glutamyl-L-cysteine (R00894, EC 6.3.2.2). Catalysed by glutamate---cysteine ligase: M271_04960.
(2) gamma-L-Glutamyl-L-cysteine => Glutathione. ATP + gamma-L-Glutamyl-L-cysteine + Glycine <=> ADP + Orthophosphate + Glutathione (R00497, EC 6.3.2.3). Catalysed by glutathione synthase: M271_13130.

## Reaction sequence 12 (genes listed for only part of it)
(1) Uroporphyrinogen III => Precorrin 2. Reaction R03194 (M271_10610, M271_22465), as in step 6 of reaction sequence 4.
(2) Precorrin 2 => Sirohydrochlorin. Reaction R03947 (M271_10610), as in step 7 of reaction sequence 4.
(3) Sirohydrochlorin => Cobalt-sirohydrochlorin. Sirohydrochlorin + Cobalt ion <=> Cobalt-sirohydrochlorin + 2 H+ (R05807, EC 4.99.1.3). Catalysed by sirohydrochlorin cobaltochelatase: M271_36975.
(4) Cobalt-sirohydrochlorin => Cobalt-factor III. Cobalt-sirohydrochlorin + S-Adenosyl-L-methionine <=> Cobalt-factor III + S-Adenosyl-L-homocysteine (R05808, EC 2.1.1.151). Catalysed by precorrin-2 C20-methyltransferase / precorrin-3B C17-methyltransferase: M271_06570.
(5) Cobalt-factor III => Cobalt-precorrin 4. Reaction R11580. No gene is listed for this step.
(6) Cobalt-precorrin 4 => Cobalt-precorrin 5A. Cobalt-precorrin 4 + S-Adenosyl-L-methionine <=> Cobalt-precorrin 5A + S-Adenosyl-L-homocysteine (R05810, EC 2.1.1.271). Catalysed by precorrin-4/cobalt-precorrin-4 C11-methyltransferase: M271_06585.
(7) Cobalt-precorrin 5A => Cobalt-precorrin 5B. Cobalt-precorrin 5A + H2O <=> Cobalt-precorrin 5B + Acetaldehyde (R07772, EC 3.7.1.12). Catalysed by cobalt-precorrin 5A hydrolase: M271_36980.
(8) Cobalt-precorrin 5B => Cobalt-precorrin 6. Cobalt-precorrin 5B + S-Adenosyl-L-methionine <=> Cobalt-precorrin 6 + S-Adenosyl-L-homocysteine (R07773, EC 2.1.1.195). Catalysed by cobalt-precorrin-5B (C1)-methyltransferase: M271_06580.
(9) Cobalt-precorrin 6 => Cobalt-dihydro-precorrin 6. Cobalt-precorrin 6 + NADH + H+ <=> Cobalt-dihydro-precorrin 6 + NAD+ (R05812, EC 1.3.1.106). Catalysed by precorrin-6A/cobalt-precorrin-6A reductase: M271_06575.
(10) Cobalt-dihydro-precorrin 6 => Cobalt-precorrin 7. Cobalt-dihydro-precorrin 6 + S-Adenosyl-L-methionine <=> Cobalt-precorrin 7 + S-Adenosyl-L-homocysteine + CO2 (R07774, EC 2.1.1.196). Catalysed by precorrin-6B C5,15-methyltransferase / cobalt-precorrin-6B C5,C15-methyltransferase: M271_10615.
(11) Cobalt-precorrin 7 => Cobalt-precorrin 8. Cobalt-precorrin 7 + S-Adenosyl-L-methionine <=> Cobalt-precorrin 8 + S-Adenosyl-L-homocysteine (R07775, EC 2.1.1.289). Catalysed by precorrin-6B C5,15-methyltransferase / cobalt-precorrin-6B C5,C15-methyltransferase: M271_10615.
(12) Cobalt-precorrin 8 <=> Cobyrinate (R05814, EC 5.4.99.60). Catalysed by precorrin-8X/cobalt-precorrin-8 methylmutase: cobH (M271_06565).
(13) Cobyrinate => Cob(II)yrinate a,c diamide. Cobyrinate + 2 L-Glutamine + 2 ATP + 2 H2O <=> Cob(II)yrinate a,c diamide + 2 L-Glutamate + 2 ADP + 2 Orthophosphate (R05815, EC 6.3.5.11). Catalysed by cobyrinic acid a,c-diamide synthase: M271_36985.

## Reaction sequence 13 (genes listed for only part of it)
(1) L-Glutamate => L-Glutamyl-tRNA(Glu). tRNA(Glu) + L-Glutamate + ATP <=> L-Glutamyl-tRNA(Glu) + Diphosphate + AMP (R05578, EC 6.1.1.17). Catalysed by glutamyl-tRNA synthetase: M271_16030.
(2) L-Glutamyl-tRNA(Glu) => (S)-4-Amino-5-oxopentanoate. Reaction R04109 (M271_22475), as in step 1 of reaction sequence 3.
(3) (S)-4-Amino-5-oxopentanoate => 5-Aminolevulinate. Reaction R02272 (M271_22325, M271_34115, M271_40940), as in step 2 of reaction sequence 3.
(4) 5-Aminolevulinate => Porphobilinogen. Reaction R00036 (M271_22460, M271_24170), as in step 3 of reaction sequence 3.
(5) Porphobilinogen => Hydroxymethylbilane. Reaction R00084 (M271_13350, M271_22470, M271_24175), as in step 4 of reaction sequence 3.
(6) Hydroxymethylbilane => Uroporphyrinogen III. Reaction R03165 (M271_30020, M271_22465), as in step 5 of reaction sequence 3.
(7) Uroporphyrinogen III => Coproporphyrinogen III. Reaction R03197 (M271_14320, M271_39490), as in step 6 of reaction sequence 3.
(8) Coproporphyrinogen III => Protoporphyrinogen IX. Reaction R03220 or R06895. No gene is listed for this step.
(9) Protoporphyrinogen IX => Protoporphyrin. Protoporphyrinogen IX + 3 Oxygen <=> Protoporphyrin + 3 Hydrogen peroxide (R03222, EC 1.3.3.4). Catalysed by protoporphyrinogen/coproporphyrinogen III oxidase: M271_14280.
(10) Protoporphyrin => Heme. Protoporphyrin + Fe2+ <=> Heme + 2 H+ (R00310, EC 4.98.1.1). Catalysed by protoporphyrin/coproporphyrin ferrochelatase: M271_14745.

## Reaction sequence 14 (genes listed for only part of it)
(1) Uroporphyrinogen III => Precorrin 2. Reaction R03194 (M271_10610, M271_22465), as in step 6 of reaction sequence 4.
(2) Precorrin 2 => Precorrin 3A. S-Adenosyl-L-methionine + Precorrin 2 <=> S-Adenosyl-L-homocysteine + Precorrin 3A + H+ (R03948, EC 2.1.1.130). Catalysed by precorrin-2 C20-methyltransferase / precorrin-3B C17-methyltransferase: M271_06570.
(3) Precorrin 3A => Precorrin 3B. Reaction R05217. No gene is listed for this step.
(4) Precorrin 3B => Precorrin 4. S-Adenosyl-L-methionine + Precorrin 3B <=> S-Adenosyl-L-homocysteine + Precorrin 4 (R05180, EC 2.1.1.131). Catalysed by precorrin-2 C20-methyltransferase / precorrin-3B C17-methyltransferase: M271_06570.
(5) Precorrin 4 => Precorrin 5. S-Adenosyl-L-methionine + Precorrin 4 <=> S-Adenosyl-L-homocysteine + Precorrin 5 (R05181, EC 2.1.1.133). Catalysed by precorrin-4/cobalt-precorrin-4 C11-methyltransferase: M271_06585.
(6) Precorrin 5 => Precorrin 6X. Reaction R05219. No gene is listed for this step.
(7) Precorrin 6X => Precorrin 6Y. Precorrin 6Y + NADP+ <=> Precorrin 6X + NADPH + H+ (R05150, EC 1.3.1.54). Catalysed by precorrin-6A/cobalt-precorrin-6A reductase: M271_06575.
(8) Precorrin 6Y => Precorrin 8X. 2 S-Adenosyl-L-methionine + Precorrin 6Y <=> 2 S-Adenosyl-L-homocysteine + Precorrin 8X + CO2 (R05149, EC 2.1.1.132). Catalysed by precorrin-6B C5,15-methyltransferase / cobalt-precorrin-6B C5,C15-methyltransferase: M271_10615.
(9) Precorrin 8X <=> Hydrogenobyrinate (R05177, EC 5.4.99.61). Catalysed by precorrin-8X/cobalt-precorrin-8 methylmutase: cobH.
(10) Hydrogenobyrinate => Hydrogenobyrinate a,c diamide. Hydrogenobyrinate + 2 L-Glutamine + 2 ATP + 2 H2O <=> Hydrogenobyrinate a,c diamide + 2 Orthophosphate + 2 L-Glutamate + 2 ADP (R05224, EC 6.3.5.9). Catalysed by cobyrinic acid a,c-diamide synthase: M271_36985.
(11) Hydrogenobyrinate a,c diamide => Cob(II)yrinate a,c diamide. Hydrogenobyrinate a,c diamide + Cobalt ion + ATP + H2O <=> Cob(II)yrinate a,c diamide + Orthophosphate + ADP + H+ (R05227, EC 6.6.1.2). Catalysed by cobaltochelatase CobN: cobN (M271_06560).

## Reaction sequence 15
(1) L-Glutamine => Carbamoyl phosphate. 2 ATP + L-Glutamine + HCO3- + H2O <=> 2 ADP + Orthophosphate + L-Glutamate + Carbamoyl phosphate (R00575, EC 6.3.5.5). Catalysed by carbamoyl-phosphate synthase large subunit: M271_10200; carbamoyl-phosphate synthase small subunit: M271_10205.
(2) Carbamoyl phosphate => N-Carbamoyl-L-aspartate. Carbamoyl phosphate + L-Aspartate <=> Orthophosphate + N-Carbamoyl-L-aspartate (R01397, EC 2.1.3.2). Catalysed by aspartate carbamoyltransferase catalytic subunit: M271_10220.
(3) N-Carbamoyl-L-aspartate => (S)-Dihydroorotate. (S)-Dihydroorotate + H2O <=> N-Carbamoyl-L-aspartate (R01993, EC 3.5.2.3). Catalysed by dihydroorotase: pyrC (M271_10215).
(4) (S)-Dihydroorotate => Orotate. (S)-Dihydroorotate + Quinone <=> Orotate + Hydroquinone (R01868, EC 1.3.5.2). Catalysed by dihydroorotate dehydrogenase: M271_10195.
(5) Orotate + 5-Phospho-alpha-D-ribose 1-diphosphate => Orotidine 5'-phosphate. Orotidine 5'-phosphate + Diphosphate <=> Orotate + 5-Phospho-alpha-D-ribose 1-diphosphate (R01870, EC 2.4.2.10). Catalysed by orotate phosphoribosyltransferase: M271_23845.
(6) Orotidine 5'-phosphate => UMP. Orotidine 5'-phosphate <=> UMP + CO2 (R00965, EC 4.1.1.23). Catalysed by orotidine-5'-phosphate decarboxylase: M271_10190.

## Reaction sequence 16
(1) Chorismate <=> 4-Hydroxybenzoate. 4-Hydroxybenzoate + Pyruvate <=> Chorismate (R01302, EC 4.1.3.40). Catalysed by chorismate lyase / 3-hydroxybenzoate synthase: M271_50105.
(2) 4-Hydroxybenzoate + all-trans-Polyprenyl diphosphate => 4-Hydroxy-3-polyprenylbenzoate. all-trans-Polyprenyl diphosphate + 4-Hydroxybenzoate <=> 4-Hydroxy-3-polyprenylbenzoate + Diphosphate (R05000, EC 2.5.1.39). Catalysed by 4-hydroxybenzoate polyprenyltransferase: ubiA (M271_22280).
(3) 4-Hydroxy-3-polyprenylbenzoate => 2-Polyprenylphenol. 2-Polyprenylphenol + CO2 <=> 4-Hydroxy-3-polyprenylbenzoate (R04985, EC 4.1.1.98). Catalysed by 4-hydroxy-3-polyprenylbenzoate decarboxylase: M271_22285; flavin prenyltransferase: M271_22275, M271_47640.

This pathway is Biosynthesis of cofactors - Streptomyces rapamycinicus.
KEGG pathway src01240
Class: Pathway map
